One subsystem of BbovisT2Bo (maureencarey/paradigm), a genome-scale metabolic model of an organism or community that the file does not name: 8 reactions and 4 genes.
The model file names no subsystems; reactions are grouped by the subsystem or pathway that their identifiers have in BiGG, VMH, KEGG or MetaCyc, so a group may be only a fragment of its pathway.

reaction | equation | compartment | EC | gene rule | PMID
Acetyl-CoA synthetase | Acetate + ATP + CoA -> Acetyl-CoA + AMP + Diphosphate | cytoplasm | 6.2.1.1 | BBOV_II003630-t26_1-p1 | -
Sodium transport out via ABC system | ATP [cytoplasm] + H2O [cytoplasm] + Sodium [cytoplasm] -> ADP [cytoplasm] + H+ [cytoplasm] + Sodium [extracellular] + Phosphate [cytoplasm] | several | 3.6.3.7, 3.6.3.15 | - | -
L LACD | 2 Ferricytochrome c + L-Lactate -> 2 Ferrocytochrome c C42H53FeN8O6S2 + Pyruvate | cytoplasm | - | - | -
Pyruvate flavodoxin oxidoreductase | CoA + Flavodoxin (oxidized) - obsolete + H+ + Pyruvate -> Acetyl-CoA + CO2 + Flavodoxin (reduced) - obsolete | cytoplasm | 1.2.7.1, 1.2.7.- | BBOV_I000280-t26_1-p1 | -
D lactate dehydrogenase  mitochondrial | 2 Ferricytochrome c + D-Lactate -> 2 Ferrocytochrome c C42H53FeN8O6S2 + Pyruvate | cytoplasm | - | BBOV_III005520-t26_1-p1 | -
D-lactate dehydrogenase (cytochrome) | 2 Ferricytochrome c + D-Lactate -> 2 Ferrocytochrome c C42H53FeN8O6S2 + 2 H+ + Pyruvate | cytoplasm | - | BBOV_II002550-t26_1-p1 or BBOV_III005520-t26_1-p1 | -
L-lactate dehydrogenase (cytochrome) | 2 Ferricytochrome c + L-Lactate -> 2 Ferrocytochrome c C42H53FeN8O6S2 + 2 H+ + Pyruvate | cytoplasm | - | BBOV_II002550-t26_1-p1 or BBOV_III005520-t26_1-p1 | -
Acetaldehyde dehydrogenase (acetylating) | Acetaldehyde + CoA + NAD+ -> Acetyl-CoA + H+ + NADH | cytoplasm | 1.2.1.10 | - | -

Genes: BBOV_II003630-t26_1-p1, BBOV_I000280-t26_1-p1, BBOV_III005520-t26_1-p1, BBOV_II002550-t26_1-p1

Subsystem: Pyruvate metabolism